BH (cumbof/muODE): ISOBILE-BIOSYN
Organism: an organism or community that the file does not name
4 reactions and 1 gene.

1. 3alpha-Hydroxy-5beta-cholanate:NAD+ oxidoreductase (rxn02890_c0), EC 1.1.1.52
   NAD + Lithocholate ⇌ H+ + NADH + 3-Oxo-5beta-cholanate  (cytosol)
   Genes: CP136423_1_888

2. lithocholate dehydrogenase (rxn23106_c0), EC 1.1.1.-
   NADP + Lithocholate ⇌ H+ + NADPH + 3-Oxo-5beta-cholanate  (cytosol)
   Genes: CP136423_1_888

3. 3alpha-hydroxycholanate dehydrogenase (NADP+) utilizing DCA (rxn44816_c0)
   NADP + Deoxycholate ⇌ H+ + NADPH + (5beta,12alpha)-12-hydroxy-3-oxocholan-24-oate  (cytosol)
   Genes: CP136423_1_888

4. 3alpha-hydroxycholanate dehydrogenase (NAD+) utilizing DCA (rxn45097_c0)
   NAD + Deoxycholate ⇌ H+ + NADH + (5beta,12alpha)-12-hydroxy-3-oxocholan-24-oate  (cytosol)
   Genes: CP136423_1_888